Tyrosine metabolism in Nitrosococcus oceani (strain ATCC 19707 / NCIMB 11848)
Subsystem of Path2Models BMID000000140901, a genome-scale metabolic model of Nitrosococcus oceani (strain ATCC 19707 / NCIMB 11848). It holds 15 reactions and 20 genes.
The model assigns no subsystems; reactions are grouped by the KEGG pathway of their KEGG reaction, so a group may be only a fragment of its pathway. Arrows are two-way because the pipeline did not curate directions.

1. Succinate-semialdehyde:NADP+ oxidoreductase, EC 1.2.1.16, 1.2.1.79
   2 H(+) + succinate(2-) + NADPH ⇌ 4-oxobutanoate + H2O + NADP(+)  (intracellular)
   Genes: Noc_0391 or MetaCyc_GCI3_395_MONOMER

2. Succinate-semialdehyde:NAD+ oxidoreductase, EC 1.2.1.16, 1.2.1.24
   2 H(+) + NADH(2-) + succinate(2-) ⇌ 4-oxobutanoate + H2O + NAD(+)  (intracellular)
   Genes: Noc_0391

3. 3,4-dihydroxyphenylethyleneglycol:NAD+ oxidoreductase, EC 1.1.1.1
   3,4-dihydroxyphenylethyleneglycol + NAD(+) ⇌ H(+) + NADH(2-) + 3,4-dihydroxymandelaldehyde  (intracellular)
   Genes: Noc_1394

4. 3,4-Dihydroxymandelaldehyde:NAD+ oxidoreductase, EC 1.2.1.3, 1.2.1.5
   H(+) + H(+) + NADH(2-) + 3,4-dihydroxymandelate ⇌ 3,4-dihydroxymandelaldehyde + H2O + NAD(+)  (intracellular)
   Genes: MetaCyc_GCI3_1737_MONOMER or MetaCyc_GCI3_2652_MONOMER or MetaCyc_GCI3_2967_MONOMER

5. 3,4-Dihydroxyphenylacetaldehyde:NAD+ oxidoreductase, EC 1.2.1.29, 1.2.1.3, 1.2.1.5
   2 H(+) + NADH(2-) + (3,4-dihydroxyphenyl)acetate ⇌ 3,4-dihydroxyphenylacetaldehyde + H2O + NAD(+)  (intracellular)
   Genes: MetaCyc_GCI3_1737_MONOMER or MetaCyc_GCI3_2652_MONOMER or MetaCyc_GCI3_2967_MONOMER

6. 3-Methoxy-4-hydroxyphenylglycolaldehyde:NAD+ oxidoreductase, EC 1.2.1.3, 1.2.1.5
   2 H(+) + NADH(2-) + vanillylmandelate ⇌ 3-methoxy-4-hydroxyphenylglycolaldehyde + H2O + NAD(+)  (intracellular)
   Genes: MetaCyc_GCI3_1737_MONOMER or MetaCyc_GCI3_2652_MONOMER or MetaCyc_GCI3_2967_MONOMER

7. 3,4-Dihydroxy-L-phenylalanine carboxy-lyase, EC 4.1.1.25, 4.1.1.28
   H(+) + L-dopa zwitterion ⇌ CO(2) + dopamine  (intracellular)
   Genes: Noc_2983 or MetaCyc_GCI3_3035_MONOMER

8. 4-Hydroxyphenylpyruvate:oxygen oxidoreductase (hydroxylating,decarboxylating), EC 1.13.11.27
   CO(2) + homogentisate ⇌ 3-(4-hydroxyphenyl)pyruvate + dioxygen  (intracellular)
   Genes: Noc_1437 or MetaCyc_GCI3_1457_MONOMER

9. L-tyrosine:2-oxoglutarate aminotransferase, EC 2.6.1.1, 2.6.1.5, 2.6.1.57, 2.6.1.9
   2-oxoglutarate + L-tyrosine zwitterion ⇌ 3-(4-hydroxyphenyl)pyruvate + L-glutamate  (intracellular)
   Genes: Noc_1138 or Noc_0175 or Noc_2777 or MetaCyc_GCI3_1154_MONOMER

10. L-Tyrosine:oxygen oxidoreductase (deaminating), EC 1.4.3.2
   H(+) + H2O + dioxygen + L-tyrosine zwitterion ⇌ H(+) + NH4(+) + 3-(4-hydroxyphenyl)pyruvate + hydrogen peroxide  (intracellular)
   Genes: Noc_0175 or Noc_1138 or Noc_2777

11. L-tyrosine:pyruvate aminotransferase, EC 2.6.1.58
   pyruvate + L-tyrosine zwitterion ⇌ 3-(4-hydroxyphenyl)pyruvate + L-alanine zwitterion  (intracellular)
   Genes: Noc_0175 or Noc_1138 or Noc_2777

12. Homogentisate:oxygen 1,2-oxidoreductase (decyclizing), EC 1.13.11.5
   H(+) + 4-maleylacetoacetate ⇌ homogentisate + dioxygen  (intracellular)
   Genes: Noc_1438 or MetaCyc_GCI3_1458_MONOMER

13. L-tyrosine carboxy-lyase (tyramine-forming), EC 4.1.1.25, 4.1.1.28
   H(+) + L-tyrosine zwitterion ⇌ CO(2) + tyramine  (intracellular)
   Genes: Noc_2983

14. 4-Maleylacetoacetate cis-trans-isomerase, EC 5.2.1.2
   4-maleylacetoacetate ⇌ 4-fumarylacetoacetate(2-)  (intracellular)
   Genes: Noc_1440 or MetaCyc_GCI3_1460_MONOMER

15. 4-fumarylacetoacetate fumarylhydrolase, EC 3.7.1.2
   H2O + 4-fumarylacetoacetate(2-) ⇌ H(+) + acetoacetate + fumarate(2-)  (intracellular)
   Genes: Noc_1439 or MetaCyc_GCI3_1459_MONOMER

Genes: Noc_1437, MetaCyc_GCI3_1457_MONOMER, Noc_0391, MetaCyc_GCI3_395_MONOMER, Noc_1394, Noc_2983, MetaCyc_GCI3_3035_MONOMER, Noc_1440, MetaCyc_GCI3_1460_MONOMER, Noc_1438, MetaCyc_GCI3_1458_MONOMER, Noc_1138, Noc_0175, Noc_2777, MetaCyc_GCI3_1154_MONOMER, Noc_1439, MetaCyc_GCI3_1459_MONOMER, MetaCyc_GCI3_1737_MONOMER, MetaCyc_GCI3_2652_MONOMER, MetaCyc_GCI3_2967_MONOMER